One subsystem of Path2Models BMID000000142617, a genome-scale metabolic model of Roseburia intestinalis M50/1: 7 reactions and 6 genes.
The model assigns no subsystems; reactions are grouped by the KEGG pathway of their KEGG reaction, so a group may be only a fragment of its pathway. Arrows are two-way because the pipeline did not curate directions.

1. Hydrogen selenide:NADP+ oxidoreductase, EC 1.8.1.2, 1.8.1.9
   2 H(+) + 3 H2O + 3 NADP(+) + hydrogen selenide <-> 5 H(+) + selenous acid + 3 NADPH  (intracellular)
   Genes: ROI_03410

2. ATP:selenide, water phosphotransferase, EC 2.7.9.3
   H2O + ATP + hydrogen selenide <-> H(+) + selenophosphate + AMP + phosphate  (intracellular)
   Genes: ROI_02500

3. ATP:selenate adenylyltransferase, EC 2.7.7.4
   2 H(+) + selenic acid + ATP <-> 2 H(+) + diphosphate(3-) + adenosine 5'-phosphoselenate  (intracellular)
   Genes: ROI_16000

4. Selenomethionine:tRNAMet ligase (AMP-forming), EC 6.1.1.10
   diphosphate(3-) + AMP + Sem-tRNA(Met) <-> L-selenomethionine + ATP + tRNA(Met)  (intracellular)
   Genes: ROI_40610

5. 5-methyltetrahydropteroyltri-L-glutamate:L-selenohomocysteine Se-methyltransferase, EC 2.1.1.13, 2.1.1.14
   5 H(+) + L-selenomethionine + tetrahydropteroyltri-L-glutamate(4-) <-> 5 H(+) + selenohomocysteine + 5-methyltetrahydropteroyltri-L-glutamate(4-)  (intracellular)
   Genes: ROI_10180

6. Selenocystathionine L-homocysteine-lyase (deaminating), EC 4.4.1.8
   2 H(+) + NH4(+) + pyruvate + selenohomocysteine <-> 2 H(+) + L-selenocystathionine + H2O  (intracellular)
   Genes: ROI_24840

7. methaneselenol:NADP+ oxidoreductase, EC 1.8.1.9
   2 H2O + 2 NADP(+) + methylselenol <-> 2 H(+) + Methylselenic acid + 2 NADPH  (intracellular)
   Genes: ROI_03410

Genes: ROI_03410, ROI_02500, ROI_40610, ROI_16000, ROI_24840, ROI_10180

Subsystem: Selenocompound metabolism